ATP-driven transport in an organism or community that the file does not name
Subsystem of SRR9205563.asm1 (Gibbons-Lab/2021_microbiome_course_data), a genome-scale metabolic model of an organism or community that the file does not name. It holds 10 reactions and 6 genes.
The model file names no subsystems; reactions are grouped by the subsystem or pathway that their identifiers have in BiGG, VMH, KEGG or MetaCyc, so a group may be only a fragment of its pathway.

1. L-arginine transport via ABC system, EC 3.6.3.21
   L-Arginine [extracellular space] + ATP [cytosol] + H2O [cytosol] => ADP [cytosol] + L-Arginine [cytosol] + H+ [cytosol] + Phosphate [cytosol]
   Genes: k141_29_14 or k141_59_139 or k141_82_137

2. L-asparagine transport via ABC system
   L-Asparagine [extracellular space] + ATP [cytosol] + H2O [cytosol] => ADP [cytosol] + L-Asparagine [cytosol] + H+ [cytosol] + Phosphate [cytosol]
   Genes: k141_29_14 or k141_59_139 or k141_82_137

3. Glycine transport via ABC system
   ATP [cytosol] + Glycine [extracellular space] + H2O [cytosol] => ADP [cytosol] + Glycine [cytosol] + H+ [cytosol] + Phosphate [cytosol]
   Genes: k141_29_14 or k141_59_139 or k141_82_137

4. L-lysine transport via ABC system, EC 3.6.3.21
   ATP [cytosol] + H2O [cytosol] + L-Lysine [extracellular space] => ADP [cytosol] + H+ [cytosol] + L-Lysine [cytosol] + Phosphate [cytosol]
   Genes: k141_29_14 or k141_59_139 or k141_82_137

5. NAabc
   ATP [cytosol] + H2O [cytosol] + Sodium [extracellular space] => ADP [cytosol] + H+ [cytosol] + Sodium [cytosol] + Phosphate [cytosol]
   Genes: k141_41_31 or k141_59_90

6. PHEabc
   ATP [cytosol] + H2O [cytosol] + L-Phenylalanine [extracellular space] => ADP [cytosol] + H+ [cytosol] + L-Phenylalanine [cytosol] + Phosphate [cytosol]
   Genes: k141_29_14 or k141_59_139 or k141_82_137

7. L-serine transport via ABC system
   ATP [cytosol] + H2O [cytosol] + L-Serine [extracellular space] => ADP [cytosol] + H+ [cytosol] + Phosphate [cytosol] + L-Serine [cytosol]
   Genes: k141_29_14 or k141_59_139 or k141_82_137

8. L-threonine transport via ABC system
   ATP [cytosol] + H2O [cytosol] + L-Threonine [extracellular space] => ADP [cytosol] + H+ [cytosol] + Phosphate [cytosol] + L-Threonine [cytosol]
   Genes: k141_29_14 or k141_59_139 or k141_71_115 or k141_82_137

9. TRPabc
   ATP [cytosol] + H2O [cytosol] + L-Tryptophan [extracellular space] => ADP [cytosol] + H+ [cytosol] + Phosphate [cytosol] + L-Tryptophan [cytosol]
   Genes: k141_29_14 or k141_59_139 or k141_82_137

10. TYRabc
   ATP [cytosol] + H2O [cytosol] + L-Tyrosine [extracellular space] => ADP [cytosol] + H+ [cytosol] + Phosphate [cytosol] + L-Tyrosine [cytosol]
   Genes: k141_29_14 or k141_59_139 or k141_82_137